# Cardiolipin Biosynthesis CL(a-13:0/18:2(9Z,11Z)/i-16:0/i-13:0) (SMP0043508, PW044412)

Organism: Homo sapiens
Category: Disease

## Reactions
1. NADH + Dihydroxyacetone phosphate + Hydrogen Ion => NAD + Glycerol 3-phosphate; catalysed by Glycerol-3-phosphate dehydrogenase [NAD(+)], cytoplasmic (GPD1)
2. Anteisotridecanoyl-CoA + Glycerol 3-phosphate => Coenzyme A + LPA(a-13:0/0:0); catalysed by Glycerol-3-phosphate acyltransferase 1, mitochondrial (GPAM)
3. LPA(a-13:0/0:0) + (9Z,11Z)-Octadecadienoyl-CoA => Coenzyme A + PA(a-13:0/18:2(9Z,11Z)); catalysed by 1-acyl-sn-glycerol-3-phosphate acyltransferase epsilon (AGPAT5)
4. Cytidine triphosphate + PA(a-13:0/18:2(9Z,11Z)) => CDP-DG(a-13:0/18:2(9Z,11Z)) + Pyrophosphate; catalysed by Phosphatidate cytidylyltransferase 2 (CDS2); EC 2.7.7.41
5. CDP-DG(a-13:0/18:2(9Z,11Z)) + Glycerol 3-phosphate => Cytidine monophosphate + PGP(a-13:0/18:2(9Z,11Z)); catalysed by CDP-diacylglycerol--glycerol-3-phosphate 3-phosphatidyltransferase, mitochondrial (PGS1); EC 2.7.8.5
6. Water + PGP(a-13:0/18:2(9Z,11Z)) => PG(a-13:0/18:2(9Z,11Z)) + Phosphate; catalysed by Phosphatidylglycerophosphatase and protein-tyrosine phosphatase 1 (PTPMT1)
7. PG(a-13:0/18:2(9Z,11Z)) + CDP-DG(i-16:0/i-13:0) => Cytidine monophosphate + CL(a-13:0/18:2(9Z,11Z)/i-16:0/i-13:0); catalysed by Cardiolipin synthase (CRLS1)

## Linked pathways
Glycolysis via Dihydroxyacetone phosphate

## Proteins
Phosphatidate cytidylyltransferase 2 (CDS2, O95674); Cardiolipin synthase (CRLS1, Q9UJA2); CDP-diacylglycerol--glycerol-3-phosphate 3-phosphatidyltransferase, mitochondrial (PGS1, Q32NB8); Glycerol-3-phosphate acyltransferase 1, mitochondrial (GPAM, Q9HCL2); Glycerol-3-phosphate dehydrogenase [NAD(+)], cytoplasmic (GPD1, P21695); Phosphatidylglycerophosphatase and protein-tyrosine phosphatase 1 (PTPMT1, Q8WUK0); 1-acyl-sn-glycerol-3-phosphate acyltransferase epsilon (AGPAT5, Q9NUQ2)

## Metabolites
(9Z,11Z)-Octadecadienoyl-CoA; Anteisotridecanoyl-CoA; CDP-DG(a-13:0/18:2(9Z,11Z)); CDP-DG(i-16:0/i-13:0); CL(a-13:0/18:2(9Z,11Z)/i-16:0/i-13:0); Coenzyme A; Cytidine monophosphate; Cytidine triphosphate; Dihydroxyacetone phosphate; Glycerol 3-phosphate; Hydrogen Ion; LPA(a-13:0/0:0); NAD; NADH; PA(a-13:0/18:2(9Z,11Z)); PG(a-13:0/18:2(9Z,11Z)); PGP(a-13:0/18:2(9Z,11Z)); Phosphate; Pyrophosphate; Water

## Description
Cardiolipin (CL) is an important component of the inner mitochondrial membrane where it constitutes about 20% of the total lipid composition. It is essential for the optimal function of numerous enzymes that are involved in mitochondrial energy metabolism. (Wikipedia) Cardiolipin biosynthesis occurs mainly in the mitochondria, but there also exists an alternative synthesis route for CDP-diacylglycerol that takes place in the endoplasmic reticulum. This second route may supplement this pathway. All membrane-localized enzymes are coloured dark green in the image. First, dihydroxyacetone phosphate (or glycerone phosphate) from glycolysis is used by the cytosolic enzyme glycerol-3-phosphate dehydrogenase [NAD(+)] to synthesize sn-glycerol 3-phosphate. Second, the mitochondrial outer membrane enzyme glycerol-3-phosphate acyltransferase esterifies an acyl-group to the sn-1 position of sn-glycerol 3-phosphate to form 1-acyl-sn-glycerol 3-phosphate (lysophosphatidic acid or LPA). Third, the enzyme 1-acyl-sn-glycerol-3-phosphate acyltransferase converts LPA into phosphatidic acid (PA or 1,2-diacyl-sn-glycerol 3-phosphate) by esterifying an acyl-group to the sn-2 position of the glycerol backbone. PA is then transferred to the inner mitochondrial membrane to continue cardiolipin synthesis. Fourth, magnesium-dependent phosphatidate cytidylyltransferase catalyzes the conversion of PA into CDP-diacylglycerol. Fifth, CDP-diacylglycerol--glycerol-3-phosphate 3-phosphatidyltransferase synthesizes phosphatidylglycerophosphate (PGP). Sixth, phosphatidylglycerophosphatase and protein-tyrosine phosphatase dephosphorylates PGP to form phosphatidylglycerol (PG). Last, cardiolipin synthase catalyzes the synthesis of cardiolipin by transferring a phosphatidyl group from a second CDP-diacylglycerol to PG. It requires a divalent metal cation cofactor. Newly synthesized cardiolipins undergo remodeling, a process carried out by the enzyme tafazzin. A mutated tafazzin gene disrupts this post-synthetic remodeling and causes Barth syndrome (BTHS), an X-linked human disease (PMID: 16973164). BTHS patients seem to lack acyl specificity and consequently, many potential cardiolipin species can exist (PMID: 16226238).

## References
PMID 16678169, PMID 21173190, PMID 22409430, PMID 18238778, PMID 16460752, PMID 24549054, PMID 7772607, PMID 14702039, PMID 17974005